A KEGG organism pathway
Organism: Micromonospora sp. SH-82 (Prokaryotes > Bacteria > Actinomycetota > Micromonospora)
Projected from a reference pathway through KEGG orthologs, so not all of it need apply to this organism.
Only part of this genome's gene assignments is listed here.

Reactions:
- Acetyl-CoA <=> Acetyl phosphate. Acetyl-CoA + Orthophosphate <=> CoA + Acetyl phosphate (R00230, EC 2.3.1.8). Catalysed by phosphate acetyltransferase: pta (WHN02_00455).
- L-Glutamate => 2-Oxoglutarate. L-Glutamate + NAD+ + H2O <=> 2-Oxoglutarate + Ammonia + NADH + H+ (R00243, EC 1.4.1.2). Catalysed by glutamate dehydrogenase: WHN02_27150.
- L-Alanine <=> Pyruvate. L-Alanine + NAD+ + H2O <=> Pyruvate + Ammonia + NADH + H+ (R00396, EC 1.4.1.1). Catalysed by alanine dehydrogenase: ald (WHN02_14430).

This pathway is Taurine and hypotaurine metabolism - Micromonospora sp. SH-82.
KEGG pathway micn00430
Class: Metabolism > Metabolism of other amino acids

Modules complete in this genome:
- Phosphate acetyltransferase-acetate kinase pathway, acetyl-CoA => acetate (M00579)
